Eggerthella_lenta_DSM11767 (turnbaughlab/2022_Elenta_metabolicReconstructions): Starch and sucrose metabolism
Organism: Eggerthella lenta
3 reactions and 4 genes.

reaction | equation | compartment | EC | gene rule | PMID
S1FBFRCTSLT: Sucrose:sucrose 1F-beta-D-fructosyltransferase | 2 Sucrose <-> 1F-beta-D-Fructosylsucrose + D-glucose | cytosol | - | Eggerthella_lenta_DSM11767.CDS.2004 or Eggerthella_lenta_DSM11767.CDS.2004_CDS | -
TRE6PS: alpha,alpha-trehalose-phosphate synthase (UDP-forming) | D-Glucose 6-phosphate + UDPglucose -> H+ + alpha,alpha-Trehalose 6-phosphate + UDP | cytosol | 2.4.1.15 | Eggerthella_lenta_DSM11767.CDS.1155_CDS or Eggerthella_lenta_DSM11767.CDS.1155 | -
TRE6PP: trehalose-phosphatase | H2O + alpha,alpha-Trehalose 6-phosphate -> phosphate + Trehalose | cytosol | 3.1.3.12 | Eggerthella_lenta_DSM11767.CDS.1155 or Eggerthella_lenta_DSM11767.CDS.1155_CDS | -

Genes: Eggerthella_lenta_DSM11767.CDS.2004, Eggerthella_lenta_DSM11767.CDS.2004_CDS, Eggerthella_lenta_DSM11767.CDS.1155, Eggerthella_lenta_DSM11767.CDS.1155_CDS